# Biosynthesis of amino acids - Aspergillus oryzae
KEGG pathway aor01230
Organism: Aspergillus oryzae (Eukaryotes > Fungi > Ascomycetes > Eurotiomycetes)
Genes are placed on KEGG's reference pathway by orthology. The organism may not use every step.
Class: Pathway map

This map presents a modular architecture of the biosynthesis pathways of twenty amino acids, which may be viewed as consisting of the core part and its extensions. The core part is the KEGG module for conversion of three-carbon compounds from glyceraldehyde-3P to pyruvate, together with the pathways around serine and glycine. This KEGG module is the most conserved one in the KEGG MODULE database and is found in almost all the completely sequenced genomes. The extensions are the pathways containing the reaction modules RM001, RM033, RM032, and RM002 for biosynthesis of branched-chain amino acids (left) and basic amino acids (bottom), and the pathways for biosynthesis of histidine and aromatic amino acids (top right). It is interesting to note that the so-called essential amino acids that cannot be synthesized in human and other organisms generally appear in these extensions. Furthermore, the bottom extension of basic amino acids appears to be most divergent containing multiple pathways for lysine biosynthesis and multiple gene sets for arginine biosynthesis.

Valine/isoleucine biosynthesis, pyruvate => valine / 2-oxobutanoate => isoleucine (module M00019, complete in this genome)
Step 1: Pyruvate => (S)-2-Acetolactate. (S)-2-Acetolactate + CO2 <=> 2 Pyruvate (R00226, EC 2.2.1.6). Catalysed by acetolactate synthase I/II/III large subunit: unnamed protein product (AO090003000571), unnamed protein product (AO090166000076); acetolactate synthase I/III small subunit: unnamed protein product (AO090023000854).
Step 2: (S)-2-Acetolactate <=> 3-Hydroxy-3-methyl-2-oxobutanoic acid (R05071, EC 1.1.1.86). Catalysed by ketol-acid reductoisomerase: unnamed protein product (AO090701000557).
Step 3: 3-Hydroxy-3-methyl-2-oxobutanoic acid => (R)-2,3-Dihydroxy-3-methylbutanoate. (R)-2,3-Dihydroxy-3-methylbutanoate + NADP+ <=> 3-Hydroxy-3-methyl-2-oxobutanoic acid + NADPH + H+ (R04440, EC 1.1.1.86). Catalysed by ketol-acid reductoisomerase: unnamed protein product.
- Alternative to steps 2-3: (S)-2-Acetolactate => (R)-2,3-Dihydroxy-3-methylbutanoate. (R)-2,3-Dihydroxy-3-methylbutanoate + NADP+ <=> (S)-2-Acetolactate + NADPH + H+ (R04439, EC 1.1.1.86). Catalysed by ketol-acid reductoisomerase: unnamed protein product.
Step 4: (R)-2,3-Dihydroxy-3-methylbutanoate => 3-Methyl-2-oxobutanoic acid. (R)-2,3-Dihydroxy-3-methylbutanoate <=> 3-Methyl-2-oxobutanoic acid + H2O (R04441, EC 4.2.1.9). Catalysed by dihydroxy-acid dehydratase: unnamed protein product (AO090009000414), unnamed protein product (AO090012000890), unnamed protein product (AO090023000127).
Step 5: 3-Methyl-2-oxobutanoic acid <=> L-Valine. L-Valine + 2-Oxoglutarate <=> 3-Methyl-2-oxobutanoic acid + L-Glutamate (R01214, EC 2.6.1.42). Catalysed by branched-chain amino acid aminotransferase: unnamed protein product (AO090005000936), unnamed protein product (AO090011000044), unnamed protein product (AO090011000598), unnamed protein product (AO090023000123), unnamed protein product (AO090023000977).
Step 6: New starting compound: 2-Oxobutanoate => (S)-2-Aceto-2-hydroxybutanoate. Pyruvate + 2-Oxobutanoate <=> (S)-2-Aceto-2-hydroxybutanoate + CO2 (R08648, EC 2.2.1.6). Catalysed by acetolactate synthase I/II/III large subunit: unnamed protein product; acetolactate synthase I/III small subunit: unnamed protein product.
Step 7: (S)-2-Aceto-2-hydroxybutanoate <=> (R)-3-Hydroxy-3-methyl-2-oxopentanoate (R05069, EC 1.1.1.86). Catalysed by ketol-acid reductoisomerase: unnamed protein product.
Step 8: (R)-3-Hydroxy-3-methyl-2-oxopentanoate => (R)-2,3-Dihydroxy-3-methylpentanoate. (R)-2,3-Dihydroxy-3-methylpentanoate + NADP+ <=> (R)-3-Hydroxy-3-methyl-2-oxopentanoate + NADPH + H+ (R05068, EC 1.1.1.86). Catalysed by ketol-acid reductoisomerase: unnamed protein product.
Step 9: (R)-2,3-Dihydroxy-3-methylpentanoate => (S)-3-Methyl-2-oxopentanoic acid. (R)-2,3-Dihydroxy-3-methylpentanoate <=> (S)-3-Methyl-2-oxopentanoic acid + H2O (R05070, EC 4.2.1.9). Catalysed by dihydroxy-acid dehydratase: unnamed protein product.
Step 10: (S)-3-Methyl-2-oxopentanoic acid <=> L-Isoleucine. L-Isoleucine + 2-Oxoglutarate <=> (S)-3-Methyl-2-oxopentanoic acid + L-Glutamate (R02199, EC 2.6.1.42). Catalysed by branched-chain amino acid aminotransferase: unnamed protein product.

Methionine biosynthesis, aspartate => homoserine => methionine (module M00017, complete in this genome)
Step 1: L-Aspartate => 4-Phospho-L-aspartate. ATP + L-Aspartate <=> ADP + 4-Phospho-L-aspartate (R00480, EC 2.7.2.4). Catalysed by aspartate kinase: unnamed protein product (AO090009000702).
Step 2: 4-Phospho-L-aspartate => L-Aspartate 4-semialdehyde. L-Aspartate 4-semialdehyde + Orthophosphate + NADP+ <=> 4-Phospho-L-aspartate + NADPH + H+ (R02291, EC 1.2.1.11). Catalysed by aspartate-semialdehyde dehydrogenase: unnamed protein product (AO090020000314).
Step 3: L-Aspartate 4-semialdehyde => L-Homoserine. L-Homoserine + NAD+ <=> L-Aspartate 4-semialdehyde + NADH + H+ (R01773, EC 1.1.1.3). Catalysed by homoserine dehydrogenase: unnamed protein product (AO090003000721), unnamed protein product (AO090009000136). Alternatively: L-Homoserine + NADP+ <=> L-Aspartate 4-semialdehyde + NADPH + H+ (R01775, EC 1.1.1.3). Catalysed by homoserine dehydrogenase: unnamed protein product.
Step 4: L-Homoserine => O-Succinyl-L-homoserine. Succinyl-CoA + L-Homoserine <=> CoA + O-Succinyl-L-homoserine (R01777, EC 2.3.1.46). Catalysed by homoserine O-acetyltransferase/O-succinyltransferase: unnamed protein product (AO090701000235).
Step 5: O-Succinyl-L-homoserine => L-Cystathionine. O-Succinyl-L-homoserine + L-Cysteine <=> L-Cystathionine + Succinate (R03260, EC 2.5.1.48). Catalysed by cystathionine gamma-synthase: unnamed protein product (AO090003001113), unnamed protein product (AO090020000019), unnamed protein product (AO090120000144).
Step 6: From the product of step 3: L-Homoserine => O-Phospho-L-homoserine. ATP + L-Homoserine <=> ADP + O-Phospho-L-homoserine (R01771, EC 2.7.1.39). Catalysed by homoserine kinase: unnamed protein product (AO090009000682).
Step 7: O-Phospho-L-homoserine => L-Cystathionine. Reaction R13363. No gene is listed for this step.
Step 8: L-Cystathionine => L-Homocysteine. L-Cystathionine + H2O <=> L-Homocysteine + Ammonia + Pyruvate (R01286, EC 4.4.1.13). Catalysed by cysteine-S-conjugate beta-lyase: unnamed protein product (AO090011000323).
Step 9: L-Homocysteine => L-Methionine. 5-Methyltetrahydropteroyltri-L-glutamate + L-Homocysteine <=> Tetrahydropteroyltri-L-glutamate + L-Methionine (R04405, EC 2.1.1.14). Catalysed by 5-methyltetrahydropteroyltriglutamate--homocysteine methyltransferase: unnamed protein product (AO090023000837).

Histidine biosynthesis, PRPP => histidine (module M00026, complete in this genome)
Step 1: 5-Phospho-alpha-D-ribose 1-diphosphate => 1-(5-Phospho-D-ribosyl)-ATP. 1-(5-Phospho-D-ribosyl)-ATP + Diphosphate <=> ATP + 5-Phospho-alpha-D-ribose 1-diphosphate (R01071, EC 2.4.2.17). Catalysed by ATP phosphoribosyltransferase: unnamed protein product (AO090005000135).
Step 2: 1-(5-Phospho-D-ribosyl)-ATP => Phosphoribosyl-AMP. 1-(5-Phospho-D-ribosyl)-ATP + H2O <=> Phosphoribosyl-AMP + Diphosphate (R04035, EC 3.6.1.31). Catalysed by phosphoribosyl-ATP pyrophosphohydrolase / phosphoribosyl-AMP cyclohydrolase / histidinol dehydrogenase: unnamed protein product (AO090003000477).
Step 3: Phosphoribosyl-AMP => 5-(5-Phospho-D-ribosylaminoformimino)-1-(5-phosphoribosyl)-imidazole-4-carboxamide. Phosphoribosyl-AMP + H2O <=> 5-(5-Phospho-D-ribosylaminoformimino)-1-(5-phosphoribosyl)-imidazole-4-carboxamide (R04037, EC 3.5.4.19). Catalysed by phosphoribosyl-ATP pyrophosphohydrolase / phosphoribosyl-AMP cyclohydrolase / histidinol dehydrogenase: unnamed protein product.
Step 4: 5-(5-Phospho-D-ribosylaminoformimino)-1-(5-phosphoribosyl)-imidazole-4-carboxamide <=> N-(5'-Phospho-D-1'-ribulosylformimino)-5-amino-1-(5''-phospho-D-ribosyl)-4-imidazolecarboxamide (R04640, EC 5.3.1.16). Catalysed by phosphoribosylformimino-5-aminoimidazole carboxamide ribotide isomerase: unnamed protein product (AO090009000641).
Step 5: N-(5'-Phospho-D-1'-ribulosylformimino)-5-amino-1-(5''-phospho-D-ribosyl)-4-imidazolecarboxamide => D-erythro-1-(Imidazol-4-yl)glycerol 3-phosphate. N-(5'-Phospho-D-1'-ribulosylformimino)-5-amino-1-(5''-phospho-D-ribosyl)-4-imidazolecarboxamide + L-Glutamine <=> D-erythro-1-(Imidazol-4-yl)glycerol 3-phosphate + 1-(5'-Phosphoribosyl)-5-amino-4-imidazolecarboxamide + L-Glutamate (R04558, EC 4.3.2.10). Catalysed by imidazole glycerol-phosphate synthase: unnamed protein product (AO090001000740).
Step 6: D-erythro-1-(Imidazol-4-yl)glycerol 3-phosphate => 3-(Imidazol-4-yl)-2-oxopropyl phosphate. D-erythro-1-(Imidazol-4-yl)glycerol 3-phosphate <=> 3-(Imidazol-4-yl)-2-oxopropyl phosphate + H2O (R03457, EC 4.2.1.19). Catalysed by imidazoleglycerol-phosphate dehydratase: unnamed protein product (AO090701000070).
Step 7: 3-(Imidazol-4-yl)-2-oxopropyl phosphate => L-Histidinol phosphate. L-Histidinol phosphate + 2-Oxoglutarate <=> 3-(Imidazol-4-yl)-2-oxopropyl phosphate + L-Glutamate (R03243, EC 2.6.1.9). Catalysed by histidinol-phosphate aminotransferase: unnamed protein product (AO090012000450).
Step 8: L-Histidinol phosphate => L-Histidinol. L-Histidinol phosphate + H2O <=> L-Histidinol + Orthophosphate (R03013, EC 3.1.3.15). Catalysed by histidinol-phosphatase (PHP family): unnamed protein product (AO090010000720), unnamed protein product (AO090206000105).
Step 9: L-Histidinol => L-Histidinal. L-Histidinol + NAD+ <=> L-Histidinal + NADH + H+ (R03012, EC 1.1.1.23). Catalysed by phosphoribosyl-ATP pyrophosphohydrolase / phosphoribosyl-AMP cyclohydrolase / histidinol dehydrogenase: unnamed protein product.
Step 10: L-Histidinal => L-Histidine. L-Histidinal + H2O + NAD+ <=> L-Histidine + NADH + H+ (R01163, EC 1.1.1.23). Catalysed by phosphoribosyl-ATP pyrophosphohydrolase / phosphoribosyl-AMP cyclohydrolase / histidinol dehydrogenase: unnamed protein product.

Shikimate pathway, phosphoenolpyruvate + erythrose-4P => chorismate (module M00022, complete in this genome)
Step 1: Phosphoenolpyruvate + D-Erythrose 4-phosphate => 2-Dehydro-3-deoxy-D-arabino-heptonate 7-phosphate. Phosphoenolpyruvate + D-Erythrose 4-phosphate + H2O <=> 2-Dehydro-3-deoxy-D-arabino-heptonate 7-phosphate + Orthophosphate (R01826, EC 2.5.1.54). Catalysed by 3-deoxy-7-phosphoheptulonate synthase: unnamed protein product (AO090001000214), unnamed protein product (AO090005000086), unnamed protein product (AO090005000886), unnamed protein product (AO090023000682).
Step 2: 2-Dehydro-3-deoxy-D-arabino-heptonate 7-phosphate => 3-Dehydroquinate. 2-Dehydro-3-deoxy-D-arabino-heptonate 7-phosphate <=> 3-Dehydroquinate + Orthophosphate (R03083, EC 4.2.3.4). Catalysed by pentafunctional AROM polypeptide: unnamed protein product (AO090012000502).
Step 3: 3-Dehydroquinate => 3-Dehydroshikimate. 3-Dehydroquinate <=> 3-Dehydroshikimate + H2O (R03084, EC 4.2.1.10). Catalysed by 3-dehydroquinate dehydratase II: unnamed protein product (AO090038000261); pentafunctional AROM polypeptide: unnamed protein product.
Step 4: 3-Dehydroshikimate => Shikimate. Shikimate + NADP+ <=> 3-Dehydroshikimate + NADPH + H+ (R02413, EC 1.1.1.25). Catalysed by pentafunctional AROM polypeptide: unnamed protein product.
Step 5: Shikimate => Shikimate 3-phosphate. ATP + Shikimate <=> ADP + Shikimate 3-phosphate (R02412, EC 2.7.1.71). Catalysed by pentafunctional AROM polypeptide: unnamed protein product.
Step 6: Shikimate 3-phosphate => 5-O-(1-Carboxyvinyl)-3-phosphoshikimate. Phosphoenolpyruvate + Shikimate 3-phosphate <=> Orthophosphate + 5-O-(1-Carboxyvinyl)-3-phosphoshikimate (R03460, EC 2.5.1.19). Catalysed by pentafunctional AROM polypeptide: unnamed protein product.
Step 7: 5-O-(1-Carboxyvinyl)-3-phosphoshikimate => Chorismate. 5-O-(1-Carboxyvinyl)-3-phosphoshikimate <=> Chorismate + Orthophosphate (R01714, EC 4.2.3.5). Catalysed by chorismate synthase: unnamed protein product (AO090003000081).

Lysine biosynthesis, AAA pathway, 2-oxoglutarate => 2-aminoadipate => lysine (module M00030, complete in this genome)
Step 1: 2-Oxoglutarate + Acetyl-CoA => (R)-2-Hydroxybutane-1,2,4-tricarboxylate. Acetyl-CoA + H2O + 2-Oxoglutarate <=> (R)-2-Hydroxybutane-1,2,4-tricarboxylate + CoA (R00271, EC 2.3.3.14). Catalysed by homocitrate synthase: unnamed protein product (AO090003001165), unnamed protein product (AO090124000027).
Step 2: (R)-2-Hydroxybutane-1,2,4-tricarboxylate => (Z)-But-1-ene-1,2,4-tricarboxylate. (R)-2-Hydroxybutane-1,2,4-tricarboxylate <=> (Z)-But-1-ene-1,2,4-tricarboxylate + H2O (R03444, EC 4.2.1.-). Catalysed by homoaconitase: unnamed protein product (AO090001000484).
Step 3: (Z)-But-1-ene-1,2,4-tricarboxylate => Homoisocitrate. Homoisocitrate <=> (Z)-But-1-ene-1,2,4-tricarboxylate + H2O (R04371, EC 4.2.1.36). Catalysed by homoaconitate hydratase: unnamed protein product (AO090701000041).
Step 4: Homoisocitrate => 2-Oxoadipate. Homoisocitrate + NAD+ <=> 2-Oxoadipate + CO2 + NADH + H+ (R01934, EC 1.1.1.87). Catalysed by homoisocitrate dehydrogenase: unnamed protein product (AO090005001561).
Step 5: 2-Oxoadipate <=> L-2-Aminoadipate. L-2-Aminoadipate + 2-Oxoglutarate <=> 2-Oxoadipate + L-Glutamate (R01939, EC 2.6.1.39). Catalysed by aromatic amino acid aminotransferase I / 2-aminoadipate transaminase: unnamed protein product (AO090020000444), unnamed protein product (AO090026000245).
Step 6: L-2-Aminoadipate => L-2-Aminoadipate adenylate. L-2-Aminoadipate + ATP <=> L-2-Aminoadipate adenylate + Diphosphate (R03098, EC 1.2.1.95). Catalysed by L-2-aminoadipate reductase: unnamed protein product (AO090003001097).
Step 7: L-2-Aminoadipate adenylate => alpha-Aminoadipoyl-S-acyl enzyme. L-2-Aminoadipate adenylate + Holo-Lys2 <=> alpha-Aminoadipoyl-S-acyl enzyme + AMP (R04863, EC 1.2.1.95). Catalysed by L-2-aminoadipate reductase: unnamed protein product.
Step 8: alpha-Aminoadipoyl-S-acyl enzyme => L-2-Aminoadipate 6-semialdehyde. alpha-Aminoadipoyl-S-acyl enzyme + NADPH + H+ <=> L-2-Aminoadipate 6-semialdehyde + Holo-Lys2 + NADP+ (R04390, EC 1.2.1.95). Catalysed by L-2-aminoadipate reductase: unnamed protein product.
Step 9: L-2-Aminoadipate 6-semialdehyde => N6-(L-1,3-Dicarboxypropyl)-L-lysine. N6-(L-1,3-Dicarboxypropyl)-L-lysine + NADP+ + H2O <=> L-Glutamate + L-2-Aminoadipate 6-semialdehyde + NADPH + H+ (R02315, EC 1.5.1.10). Catalysed by saccharopine dehydrogenase (NADP+, L-glutamate forming): unnamed protein product (AO090001000233), unnamed protein product (AO090003001086).
Step 10: N6-(L-1,3-Dicarboxypropyl)-L-lysine => L-Lysine. N6-(L-1,3-Dicarboxypropyl)-L-lysine + NAD+ + H2O <=> L-Lysine + 2-Oxoglutarate + NADH + H+ (R00715, EC 1.5.1.7). Catalysed by saccharopine dehydrogenase (NAD+, L-lysine forming): unnamed protein product (AO090003000729).

Tryptophan biosynthesis, chorismate => tryptophan (module M00023, complete in this genome)
Step 1: Chorismate => Anthranilate. Chorismate + Ammonia <=> Anthranilate + Pyruvate + H2O (R00985, EC 4.1.3.27). Catalysed by anthranilate synthase component I: unnamed protein product (AO090003000371); anthranilate synthase / indole-3-glycerol phosphate synthase / phosphoribosylanthranilate isomerase: unnamed protein product (AO090012000581). Alternatively: Chorismate + L-Glutamine <=> Anthranilate + Pyruvate + L-Glutamate (R00986, EC 4.1.3.27). Catalysed by anthranilate synthase component I: unnamed protein product; anthranilate synthase / indole-3-glycerol phosphate synthase / phosphoribosylanthranilate isomerase: unnamed protein product.
Step 2: Anthranilate => N-(5-Phospho-D-ribosyl)anthranilate. N-(5-Phospho-D-ribosyl)anthranilate + Diphosphate <=> Anthranilate + 5-Phospho-alpha-D-ribose 1-diphosphate (R01073, EC 2.4.2.18). Catalysed by anthranilate phosphoribosyltransferase: unnamed protein product (AO090003001011).
Step 3: N-(5-Phospho-D-ribosyl)anthranilate <=> 1-(2-Carboxyphenylamino)-1-deoxy-D-ribulose 5-phosphate (R03509, EC 5.3.1.24). Catalysed by anthranilate synthase / indole-3-glycerol phosphate synthase / phosphoribosylanthranilate isomerase: unnamed protein product.
Step 4: 1-(2-Carboxyphenylamino)-1-deoxy-D-ribulose 5-phosphate => Indoleglycerol phosphate. 1-(2-Carboxyphenylamino)-1-deoxy-D-ribulose 5-phosphate <=> Indoleglycerol phosphate + CO2 + H2O (R03508, EC 4.1.1.48). Catalysed by anthranilate synthase / indole-3-glycerol phosphate synthase / phosphoribosylanthranilate isomerase: unnamed protein product.
Step 5: Indoleglycerol phosphate => L-Tryptophan. L-Serine + Indoleglycerol phosphate <=> L-Tryptophan + D-Glyceraldehyde 3-phosphate + H2O (R02722, EC 4.2.1.20). Catalysed by tryptophan synthase: unnamed protein product (AO090005001315), unnamed protein product (AO090023000874), unnamed protein product (AO090026000284); tryptophan synthase beta chain: unnamed protein product (AO090010000231).

Glycolysis, core module involving three-carbon compounds (module M00002, complete in this genome)
Step 1: Glycerone phosphate <=> D-Glyceraldehyde 3-phosphate. D-Glyceraldehyde 3-phosphate <=> Glycerone phosphate (R01015, EC 5.3.1.1). Catalysed by triosephosphate isomerase (TIM): unnamed protein product (AO090026000543), unnamed protein product (AO090120000493).
Step 2: D-Glyceraldehyde 3-phosphate <=> 3-Phospho-D-glyceroyl phosphate. D-Glyceraldehyde 3-phosphate + Orthophosphate + NAD+ <=> 3-Phospho-D-glyceroyl phosphate + NADH + H+ (R01061, EC 1.2.1.12). Catalysed by glyceraldehyde 3-phosphate dehydrogenase (phosphorylating): unnamed protein product (AO090003001322), unnamed protein product (AO090011000414), unnamed protein product (AO090020000265).
Step 3: 3-Phospho-D-glyceroyl phosphate <=> 3-Phospho-D-glycerate. ATP + 3-Phospho-D-glycerate <=> ADP + 3-Phospho-D-glyceroyl phosphate (R01512, EC 2.7.2.3). Catalysed by phosphoglycerate kinase: unnamed protein product (AO090038000395).
Step 4: 3-Phospho-D-glycerate <=> 2-Phospho-D-glycerate. 2-Phospho-D-glycerate <=> 3-Phospho-D-glycerate (R01518, EC 5.4.2.12). Catalysed by 2,3-bisphosphoglycerate-independent phosphoglycerate mutase: unnamed protein product (AO090005001300).
Step 5: 2-Phospho-D-glycerate <=> Phosphoenolpyruvate. 2-Phospho-D-glycerate <=> Phosphoenolpyruvate + H2O (R00658, EC 4.2.1.11). Catalysed by enolase 1/2/3: unnamed protein product (AO090003000055).
Step 6: Phosphoenolpyruvate => Pyruvate. ATP + Pyruvate <=> ADP + Phosphoenolpyruvate (R00200, EC 2.7.1.40). Catalysed by pyruvate kinase: unnamed protein product (AO090005001556).

Pentose phosphate pathway, non-oxidative phase, fructose-6P => ribose-5P (module M00007, complete in this genome)
Step 1: D-Fructose 6-phosphate + D-Glyceraldehyde 3-phosphate <=> D-Erythrose 4-phosphate + D-Xylulose 5-phosphate (R01067, EC 2.2.1.1). Catalysed by transketolase: unnamed protein product (AO090012000526).
Step 2: D-Erythrose 4-phosphate + D-Fructose 6-phosphate <=> Sedoheptulose 7-phosphate + D-Glyceraldehyde 3-phosphate. Sedoheptulose 7-phosphate + D-Glyceraldehyde 3-phosphate <=> D-Erythrose 4-phosphate + D-Fructose 6-phosphate (R08575, EC 2.2.1.2). Catalysed by transaldolase: unnamed protein product (AO090020000520).
Step 3: Sedoheptulose 7-phosphate + D-Glyceraldehyde 3-phosphate <=> D-Ribose 5-phosphate + D-Xylulose 5-phosphate (R01641, EC 2.2.1.1). Catalysed by transketolase: unnamed protein product.
Step 4: D-Xylulose 5-phosphate <=> D-Ribulose 5-phosphate. D-Ribulose 5-phosphate <=> D-Xylulose 5-phosphate (R01529, EC 5.1.3.1). Catalysed by ribulose-phosphate 3-epimerase: unnamed protein product (AO090012000303).
Step 5: D-Ribulose 5-phosphate <=> D-Ribose 5-phosphate. D-Ribose 5-phosphate <=> D-Ribulose 5-phosphate (R01056, EC 5.3.1.6). Catalysed by ribose 5-phosphate isomerase A: unnamed protein product (AO090023000209); ribose 5-phosphate isomerase B: unnamed protein product (AO090026000544).

Citrate cycle, first carbon oxidation, oxaloacetate => 2-oxoglutarate (module M00010, complete in this genome)
Step 1: Oxaloacetate + Acetyl-CoA => Citrate. Citrate + CoA <=> Acetyl-CoA + H2O + Oxaloacetate (R00351, EC 2.3.3.1, 2.3.3.5). Catalysed by citrate synthase: unnamed protein product (AO090009000568), unnamed protein product (AO090010000170), unnamed protein product (AO090102000627).
Step 2: Citrate => Isocitrate. Citrate <=> cis-Aconitate + H2O (R01325, EC 4.2.1.3). Catalysed by aconitate hydratase: unnamed protein product (AO090001000642), unnamed protein product (AO090003000415), unnamed protein product (AO090005000045). Then: Isocitrate <=> cis-Aconitate + H2O (R01900, EC 4.2.1.3). Catalysed by aconitate hydratase: unnamed protein product. Alternatively: Citrate <=> Isocitrate (R01324, EC 4.2.1.3). Catalysed by aconitate hydratase: unnamed protein product.
Step 3: Isocitrate => 2-Oxoglutarate. Isocitrate + NADP+ <=> Oxalosuccinate + NADPH + H+ (R01899, EC 1.1.1.42). Catalysed by isocitrate dehydrogenase: unnamed protein product (AO090005001404). Then: Oxalosuccinate <=> 2-Oxoglutarate + CO2 (R00268, EC 1.1.1.42). Catalysed by isocitrate dehydrogenase: unnamed protein product. Alternatively: Isocitrate + NADP+ <=> 2-Oxoglutarate + CO2 + NADPH + H+ (R00267, EC 1.1.1.42). Catalysed by isocitrate dehydrogenase: unnamed protein product. Alternatively: Isocitrate + NAD+ <=> 2-Oxoglutarate + CO2 + NADH + H+ (R00709, EC 1.1.1.41). Catalysed by isocitrate dehydrogenase (NAD+): unnamed protein product (AO090003000008), unnamed protein product (AO090012000629).

Serine biosynthesis, glycerate-3P => serine (module M00020, complete in this genome)
Step 1: 3-Phospho-D-glycerate <=> 3-Phosphonooxypyruvate. 3-Phospho-D-glycerate + NAD+ <=> 3-Phosphonooxypyruvate + NADH + H+ (R01513, EC 1.1.1.95). Catalysed by D-3-phosphoglycerate dehydrogenase / 2-oxoglutarate reductase: unnamed protein product (AO090009000711).
Step 2: 3-Phosphonooxypyruvate <=> O-Phospho-L-serine. O-Phospho-L-serine + 2-Oxoglutarate <=> 3-Phosphonooxypyruvate + L-Glutamate (R04173, EC 2.6.1.52). Catalysed by phosphoserine aminotransferase: unnamed protein product (AO090023000099).
Step 3: O-Phospho-L-serine => L-Serine. O-Phospho-L-serine + H2O <=> L-Serine + Orthophosphate (R00582, EC 3.1.3.3). Catalysed by phosphoserine phosphatase: unnamed protein product (AO090020000345).

Phenylalanine biosynthesis, chorismate => phenylpyruvate => phenylalanine (module M00024, complete in this genome)
Step 1: Chorismate <=> Prephenate (R01715, EC 5.4.99.5). Catalysed by chorismate mutase: unnamed protein product (AO090120000438).
Step 2: Prephenate => Phenylpyruvate. Prephenate <=> Phenylpyruvate + H2O + CO2 (R01373, EC 4.2.1.51). Catalysed by prephenate dehydratase: unnamed protein product (AO090009000693).
Step 3: Phenylpyruvate => L-Phenylalanine. L-Phenylalanine + 2-Oxoglutarate <=> Phenylpyruvate + L-Glutamate (R00694, EC 2.6.1.1, 2.6.1.5, 2.6.1.57, 2.6.1.9). Catalysed by histidinol-phosphate aminotransferase: unnamed protein product; aromatic amino acid aminotransferase I / 2-aminoadipate transaminase: unnamed protein product; aspartate aminotransferase, cytoplasmic: unnamed protein product (AO090011000679), unnamed protein product (AO090012000111), unnamed protein product (AO090012000899), unnamed protein product (AO090120000135); aspartate aminotransferase, mitochondrial: unnamed protein product (AO090003001171).

Tyrosine biosynthesis, chorismate => HPP => tyrosine (module M00025, complete in this genome)
Step 1: Chorismate => Prephenate. Reaction R01715 (unnamed protein product), as in step 1 of module M00024.
Step 2: Prephenate => 3-(4-Hydroxyphenyl)pyruvate. Prephenate + NADP+ <=> 3-(4-Hydroxyphenyl)pyruvate + CO2 + NADPH + H+ (R01730, EC 1.3.1.13). Catalysed by prephenate dehydrogenase (NADP+): unnamed protein product (AO090011000595).
Step 3: 3-(4-Hydroxyphenyl)pyruvate => L-Tyrosine. L-Tyrosine + 2-Oxoglutarate <=> 3-(4-Hydroxyphenyl)pyruvate + L-Glutamate (R00734, EC 2.6.1.1, 2.6.1.5, 2.6.1.57, 2.6.1.9). Catalysed by histidinol-phosphate aminotransferase: unnamed protein product; aromatic amino acid aminotransferase I / 2-aminoadipate transaminase: unnamed protein product; aspartate aminotransferase, cytoplasmic: unnamed protein product; aspartate aminotransferase, mitochondrial: unnamed protein product.

Proline biosynthesis, glutamate => proline (module M00015, complete in this genome)
Step 1: L-Glutamate => L-Glutamyl 5-phosphate. ATP + L-Glutamate <=> ADP + L-Glutamyl 5-phosphate (R00239, EC 2.7.2.11). Catalysed by glutamate 5-kinase: unnamed protein product (AO090011000935).
Step 2: L-Glutamyl 5-phosphate => L-Glutamate 5-semialdehyde. L-Glutamate 5-semialdehyde + Orthophosphate + NADP+ <=> L-Glutamyl 5-phosphate + NADPH + H+ (R03313, EC 1.2.1.41). Catalysed by glutamate-5-semialdehyde dehydrogenase: unnamed protein product (AO090011000955).
Step 3: L-Glutamate 5-semialdehyde => (S)-1-Pyrroline-5-carboxylate. L-Glutamate 5-semialdehyde <=> (S)-1-Pyrroline-5-carboxylate + H2O (R03314). Non-enzymatic.
Step 4: (S)-1-Pyrroline-5-carboxylate => L-Proline. L-Proline + NADP+ <=> (S)-1-Pyrroline-5-carboxylate + NADPH + H+ (R01251, EC 1.5.1.2). Catalysed by pyrroline-5-carboxylate reductase: unnamed protein product (AO090005000035), unnamed protein product (AO090012000119), unnamed protein product (AO090120000046), unnamed protein product (AO090206000124), unnamed protein product (AO090206000125).

Arginine biosynthesis, ornithine => arginine (module M00844, complete in this genome)
Step 1: Carbamoyl phosphate + L-Ornithine => L-Citrulline. Carbamoyl phosphate + L-Ornithine <=> Orthophosphate + L-Citrulline (R01398, EC 2.1.3.3). Catalysed by ornithine carbamoyltransferase: unnamed protein product (AO090023000856).
Step 2: L-Citrulline + L-Aspartate => N-(L-Arginino)succinate. ATP + L-Citrulline + L-Aspartate <=> AMP + Diphosphate + N-(L-Arginino)succinate (R01954, EC 6.3.4.5). Catalysed by argininosuccinate synthase: unnamed protein product (AO090023000395).
Step 3: N-(L-Arginino)succinate => L-Arginine + Fumarate. N-(L-Arginino)succinate <=> Fumarate + L-Arginine (R01086, EC 4.3.2.1). Catalysed by argininosuccinate lyase: unnamed protein product (AO090020000418).

Cysteine biosynthesis, homocysteine + serine => cysteine (module M00338, complete in this genome)
Step 1: L-Serine + L-Homocysteine => L-Cystathionine. L-Serine + L-Homocysteine <=> L-Cystathionine + H2O (R01290, EC 4.2.1.22). Catalysed by cystathionine beta-synthase: unnamed protein product (AO090011000931).
Step 2: L-Cystathionine => L-Cysteine. L-Cystathionine + H2O <=> L-Cysteine + Ammonia + 2-Oxobutanoate (R01001, EC 4.4.1.1). Catalysed by cystathionine gamma-lyase: unnamed protein product (AO090103000051).

Ornithine biosynthesis, glutamate => ornithine (module M00028, partly present)
Step 1: L-Glutamate => N-Acetyl-L-glutamate. Acetyl-CoA + L-Glutamate <=> CoA + N-Acetyl-L-glutamate (R00259, EC 2.3.1.1). Catalysed by amino-acid N-acetyltransferase: unnamed protein product (AO090026000498); glutamate N-acetyltransferase / amino-acid N-acetyltransferase: unnamed protein product (AO090701000729).
Step 2: N-Acetyl-L-glutamate => N-Acetyl-L-glutamate 5-phosphate. Reaction R02649. No gene is listed for this step.
Step 3: N-Acetyl-L-glutamate 5-phosphate => N-Acetyl-L-glutamate 5-semialdehyde. Reaction R03443. No gene is listed for this step.
Step 4: N-Acetyl-L-glutamate 5-semialdehyde => N-Acetylornithine. N-Acetylornithine + 2-Oxoglutarate <=> N-Acetyl-L-glutamate 5-semialdehyde + L-Glutamate (R02283, EC 2.6.1.11). Catalysed by acetylornithine aminotransferase: unnamed protein product (AO090026000394).
Step 5: N-Acetylornithine => L-Ornithine. N-Acetylornithine + H2O <=> Acetate + L-Ornithine (R00669, EC 3.5.1.16). Catalysed by acetylornithine deacetylase: unnamed protein product (AO090003000058), unnamed protein product (AO090166000075). Alternatively: N-Acetylornithine + L-Glutamate <=> L-Ornithine + N-Acetyl-L-glutamate (R02282, EC 2.3.1.35). Catalysed by glutamate N-acetyltransferase / amino-acid N-acetyltransferase: unnamed protein product.

Formaldehyde assimilation, ribulose monophosphate pathway (module M00345, partly present)
Step 1: D-Ribulose 5-phosphate + Formaldehyde <=> D-arabino-Hex-3-ulose 6-phosphate. Reaction R05338. No gene is listed for this step.
Step 2: D-arabino-Hex-3-ulose 6-phosphate <=> D-Fructose 6-phosphate. Reaction R05339. No gene is listed for this step.
Step 3: D-Fructose 6-phosphate <=> D-Fructose 1,6-bisphosphate. ATP + D-Fructose 6-phosphate <=> ADP + D-Fructose 1,6-bisphosphate (R00756, EC 2.7.1.11). Catalysed by 6-phosphofructokinase 1: unnamed protein product (AO090003001390), unnamed protein product (AO090010000444).
Step 4: D-Fructose 1,6-bisphosphate <=> D-Glyceraldehyde 3-phosphate. D-Fructose 1,6-bisphosphate <=> Glycerone phosphate + D-Glyceraldehyde 3-phosphate (R01068, EC 4.1.2.13). Catalysed by fructose-bisphosphate aldolase, class II: unnamed protein product (AO090001000120), unnamed protein product (AO090003000725), unnamed protein product (AO090009000065), unnamed protein product (AO090009000324), unnamed protein product (AO090010000514), unnamed protein product (AO090701000462).

Further reactions
- L-Aspartate 4-semialdehyde => (2S,4S)-4-Hydroxy-2,3,4,5-tetrahydrodipicolinate. L-Aspartate 4-semialdehyde + Pyruvate <=> (2S,4S)-4-Hydroxy-2,3,4,5-tetrahydrodipicolinate + H2O (R10147, EC 4.3.3.7). Catalysed by 4-hydroxy-tetrahydrodipicolinate synthase: unnamed protein product (AO090003001442).
- N-Acetyl-L-citrulline => L-Citrulline. N-Acetyl-L-citrulline + H2O <=> Acetate + L-Citrulline (R09107, EC 3.5.1.16). Catalysed by acetylornithine deacetylase: unnamed protein product.
- L-Threonine => 2-Oxobutanoate. L-Threonine <=> 2-Oxobutanoate + Ammonia (R00996, EC 4.3.1.19). Catalysed by threonine dehydratase: unnamed protein product (AO090023000756), unnamed protein product (AO090103000289), unnamed protein product (AO090701000582); L-serine/L-threonine ammonia-lyase: unnamed protein product (AO090009000342), unnamed protein product (AO090023000790).
- L-Methionine => S-Adenosyl-L-methionine. Orthophosphate + Diphosphate + S-Adenosyl-L-methionine <=> ATP + L-Methionine + H2O (R00177, EC 2.5.1.6). Catalysed by S-adenosylmethionine synthetase: unnamed protein product (AO090038000357), unnamed protein product (AO090102000290), unnamed protein product (AO090701000299).
- L-Arginine => L-Ornithine + Urea. L-Arginine + H2O <=> L-Ornithine + Urea (R00551, EC 3.5.3.1). Catalysed by arginase: unnamed protein product (AO090003000697), unnamed protein product (AO090011000557).
- O-Phospho-L-homoserine => L-Threonine. O-Phospho-L-homoserine + H2O <=> L-Threonine + Orthophosphate (R01466, EC 4.2.3.1). Catalysed by threonine synthase: unnamed protein product (AO090038000224).
- D-erythro-3-Methylmalate => 2-Oxobutanoate. 2-Oxobutanoate + CO2 + NADH + H+ <=> D-erythro-3-Methylmalate + NAD+ (R00994, EC 1.1.1.85). Catalysed by 3-isopropylmalate dehydrogenase: unnamed protein product (AO090005001122), unnamed protein product (AO090103000328).
- L-Arogenate => L-Phenylalanine. L-Arogenate <=> L-Phenylalanine + H2O + CO2 (R00691, EC 4.2.1.51). Catalysed by prephenate dehydratase: unnamed protein product.
- O-Acetyl-L-serine + Hydrogen sulfide => L-Cysteine. O-Acetyl-L-serine + Hydrogen sulfide <=> L-Cysteine + Acetate (R00897, EC 2.5.1.47). Catalysed by cysteine synthase: unnamed protein product (AO090005000626), unnamed protein product (AO090102000276); O-acetylhomoserine/O-acetylserine sulfhydrylase: unnamed protein product (AO090102000630).
- D-Ribose 5-phosphate => 5-Phospho-alpha-D-ribose 1-diphosphate. ATP + D-Ribose 5-phosphate <=> AMP + 5-Phospho-alpha-D-ribose 1-diphosphate (R01049, EC 2.7.6.1). Catalysed by ribose-phosphate pyrophosphokinase: unnamed protein product (AO090003001133), unnamed protein product (AO090005000432), unnamed protein product (AO090012000798).
- Pyruvate => Oxaloacetate. ATP + Pyruvate + HCO3- <=> ADP + Orthophosphate + Oxaloacetate (R00344, EC 6.4.1.1). Catalysed by pyruvate carboxylase: unnamed protein product (AO090023000801).
- 3-Methyl-2-oxobutanoic acid => alpha-Isopropylmalate. alpha-Isopropylmalate + CoA <=> Acetyl-CoA + 3-Methyl-2-oxobutanoic acid + H2O (R01213, EC 2.3.3.13). Catalysed by 2-isopropylmalate synthase: unnamed protein product (AO090005001230).
- alpha-Isopropylmalate => (2R,3S)-3-Isopropylmalate. (2R,3S)-3-Isopropylmalate <=> alpha-Isopropylmalate (R10170, EC 4.2.1.33). Catalysed by 3-isopropylmalate dehydratase: unnamed protein product (AO090026000524).
- (2R,3S)-3-Isopropylmalate => 4-Methyl-2-oxopentanoate. (2R,3S)-3-Isopropylmalate + NAD+ <=> 4-Methyl-2-oxopentanoate + CO2 + NADH + H+ (R10052, EC 1.1.1.85). Catalysed by 3-isopropylmalate dehydrogenase: unnamed protein product.
- L-Aspartate <=> Oxaloacetate. L-Aspartate + 2-Oxoglutarate <=> Oxaloacetate + L-Glutamate (R00355, EC 2.6.1.1). Catalysed by aspartate aminotransferase, cytoplasmic: unnamed protein product; aspartate aminotransferase, mitochondrial: unnamed protein product.
- L-Aspartate => L-Asparagine. ATP + L-Aspartate + L-Glutamine + H2O <=> AMP + Diphosphate + L-Asparagine + L-Glutamate (R00578, EC 6.3.5.4). Catalysed by asparagine synthase (glutamine-hydrolysing): unnamed protein product (AO090023000896), unnamed protein product (AO090103000353), unnamed protein product (AO090120000180).
- L-Glutamate => L-Glutamine. ATP + L-Glutamate + Ammonia <=> ADP + Orthophosphate + L-Glutamine (R00253, EC 6.3.1.2). Catalysed by glutamine synthetase: unnamed protein product (AO090009000269), unnamed protein product (AO090009000558), unnamed protein product (AO090011000308), unnamed protein product (AO090026000090).
- L-Threonine <=> Glycine. L-Threonine <=> Glycine + Acetaldehyde (R00751, EC 4.1.2.48). Catalysed by threonine aldolase: unnamed protein product (AO090005000497), unnamed protein product (AO090012000408).
- Glycine <=> L-Serine. 5,10-Methylenetetrahydrofolate + Glycine + H2O <=> Tetrahydrofolate + L-Serine (R00945, EC 2.1.2.1). Catalysed by glycine hydroxymethyltransferase: unnamed protein product (AO090005001302), unnamed protein product (AO090011000915).
- L-Serine => Pyruvate. L-Serine <=> Pyruvate + Ammonia (R00220, EC 4.3.1.17, 4.3.1.19). Catalysed by threonine dehydratase: unnamed protein product; L-serine/L-threonine ammonia-lyase: unnamed protein product.
- L-2-Aminoadipate => L-2-Aminoadipate 6-semialdehyde. L-2-Aminoadipate 6-semialdehyde + NADP+ + AMP + Diphosphate <=> L-2-Aminoadipate + NADPH + H+ + ATP (R11679, EC 1.2.1.95). Catalysed by L-2-aminoadipate reductase: unnamed protein product.
- 2-Oxoglutarate <=> L-Glutamate. L-Alanine + 2-Oxoglutarate <=> Pyruvate + L-Glutamate (R00258, EC 2.6.1.2). Catalysed by alanine transaminase: unnamed protein product (AO090003000164).
- (S)-1-Pyrroline-5-carboxylate => L-Proline. L-Proline + NAD+ <=> (S)-1-Pyrroline-5-carboxylate + NADH + H+ (R01248, EC 1.5.1.2). Catalysed by pyrroline-5-carboxylate reductase: unnamed protein product.
- O-Phospho-L-serine => L-Cysteine. O-Phospho-L-serine + Hydrogen sulfide <=> L-Cysteine + Orthophosphate (R07274, EC 2.5.1.47). Catalysed by cysteine synthase: unnamed protein product.
- L-Histidinol => L-Histidine. L-Histidinol + 2 NAD+ + H2O <=> L-Histidine + 2 NADH + 2 H+ (R01158, EC 1.1.1.23). Catalysed by phosphoribosyl-ATP pyrophosphohydrolase / phosphoribosyl-AMP cyclohydrolase / histidinol dehydrogenase: unnamed protein product.
- L-Leucine <=> 4-Methyl-2-oxopentanoate. L-Leucine + 2-Oxoglutarate <=> 4-Methyl-2-oxopentanoate + L-Glutamate (R01090, EC 2.6.1.42). Catalysed by branched-chain amino acid aminotransferase: unnamed protein product.

Other genes on the map
- unnamed protein product (AO090012000988): glutamate synthase [K00264; EC 1.4.1.14]

Modules complete in this genome
- Valine/isoleucine biosynthesis, pyruvate => valine / 2-oxobutanoate => isoleucine (M00019)
- Serine biosynthesis, glycerate-3P => serine (M00020)
- Shikimate pathway, phosphoenolpyruvate + erythrose-4P => chorismate (M00022)
- Tryptophan biosynthesis, chorismate => tryptophan (M00023)
- Phenylalanine biosynthesis, chorismate => phenylpyruvate => phenylalanine (M00024)
- Tyrosine biosynthesis, chorismate => HPP => tyrosine (M00025)
- Histidine biosynthesis, PRPP => histidine (M00026)
- Lysine biosynthesis, AAA pathway, 2-oxoglutarate => 2-aminoadipate => lysine (M00030)
- Cysteine biosynthesis, homocysteine + serine => cysteine (M00338)
- Citrate cycle, first carbon oxidation, oxaloacetate => 2-oxoglutarate (M00010)
- Glycolysis, core module involving three-carbon compounds (M00002)
- PRPP biosynthesis, ribose-5P => PRPP (M00005)
- Lysine biosynthesis, 2-oxoglutarate => 2-oxoadipate (M00433)
- Pentose phosphate pathway, non-oxidative phase, fructose-6P => ribose-5P (M00007)
- Proline biosynthesis, glutamate => proline (M00015)
- Methionine biosynthesis, aspartate => homoserine => methionine (M00017)
- Threonine biosynthesis, aspartate => homoserine => threonine (M00018)
- Isoleucine biosynthesis, threonine => 2-oxobutanoate => isoleucine (M00570)
- Leucine biosynthesis, 2-oxoisovalerate => 2-oxoisocaproate (M00432)
- Arginine biosynthesis, ornithine => arginine (M00844)
